Porphyrin and chlorophyll metabolism in Pyramidobacter piscolens W5455
Subsystem of Pyramidobacter piscolens W5455 (cgj-tang/MAMBO_MCMC_run), a genome-scale metabolic model of Pyramidobacter piscolens W5455. It holds 8 reactions and 8 genes.
The model file names no subsystems; reactions are grouped by the subsystem or pathway that their identifiers have in BiGG, VMH, KEGG or MetaCyc, so a group may be only a fragment of its pathway.

1. cob(I)yrinic acid a,c-diamide adenosyltransferase, EC 2.5.1.17
   ATP + Cob(I)yrinate a,c diamide + H+ -> Adenosyl cobyrinate diamide + triphosphate(5-)  (cytosol)
   Genes: 352165.3.peg.496 [g182]

2. ferroxidase, EC 1.16.3.1
   4 Fe2+ + 4 H+ + O2 -> 4 Fe3+ + 2 H2O  (cytosol)
   Genes: g.1034.peg.1777 [g246]

3. precorrin-3B C17-methyltransferase, EC 2.1.1.131
   S-Adenosyl-L-methionine + Precorrin 3B -> S-Adenosyl-L-homocysteine + 3 H+ + Precorrin 4  (cytosol)
   Genes: g.1034.peg.1609 [g449]

4. precorrin-4 C11-methyltransferase, EC 2.1.1.133
   S-Adenosyl-L-methionine + Precorrin 4 -> S-Adenosyl-L-homocysteine + H+ + Precorrin 5  (cytosol)
   Genes: g.1034.peg.1257 [g448]

5. precorrin-2 C20-methyltransferase, EC 2.1.1.130
   S-Adenosyl-L-methionine + dihydrosirohydrochlorin -> S-Adenosyl-L-homocysteine + H+ + Precorrin 3 A  (cytosol)
   Genes: g.1034.peg.256 [g450]

6. precorrin-6A reductase, EC 1.3.1.54
   H+ + NADPH + Precorrin 6A -> NADP+ + Precorrin 6B  (cytosol)
   Genes: g.1034.peg.1152 [g451]

7. precorrin-6Y C5,15-methyltransferase (decarboxylating), EC 2.1.1.132
   2 S-Adenosyl-L-methionine + Precorrin 6B -> 2 S-Adenosyl-L-homocysteine + CO2 + 2 H+ + Precorrin 8  (cytosol)
   Genes: g.1034.peg.1130 [g452] or g.1034.peg.1130 [g452]

8. Hydrogenobyrinate  <=> Hydrogenobyrinate a,c diamide, EC 6.3.5.9, 6.3.5.11
   2 ATP + 2 L-glutamine + H2O + Hydrogenobyrinate -> 2 ADP + 2 L-glutamate(1-) + H+ + Hydrogenobyrinate a,c diamide + Diphosphate  (cytosol)
   Genes: g.1034.peg.985 [g510]